One subsystem of iGC535_modified_cobra (hicsail/COMETS-web), a genome-scale metabolic model of an organism or community that the file does not name: 144 reactions and 56 genes.
The model file names no subsystems; reactions are grouped by the subsystem or pathway that their identifiers have in BiGG, VMH, KEGG or MetaCyc, so a group may be only a fragment of its pathway.

1. 1,4-alpha-D-glucan transport via ABC system (periplasm)
   ATP [cytosol] + H2O [cytosol] + 1,4-alpha-D-glucan [periplasm] -> ADP [cytosol] + H+ [cytosol] + Phosphate [cytosol] + 1,4-alpha-D-glucan [cytosol]
   Genes: G_ALW85_RS03045 and ALW85_RS05375

2. 2-Acyl-sn-glycero-3-phosphatidate (n-C12:0) transporter via facilitated diffusion (periplasm)
   2-dodecanoyl-sn-glycerol 3-phosphate [periplasm] -> 2-dodecanoyl-sn-glycerol 3-phosphate [cytosol]
   Genes: ALW85_RS03155

3. 2-Acyl-sn-glycero-3-phosphatidate (n-C14:0) transporter via facilitated diffusion (periplasm)
   2-tetradecanoyl-sn-glycerol 3-phosphate [periplasm] -> 2-tetradecanoyl-sn-glycerol 3-phosphate [cytosol]
   Genes: ALW85_RS03155

4. 2-Acyl-sn-glycero-3-phosphatidate (n-C14:1) transporter via facilitated diffusion (periplasm)
   2-tetradec-7-enoyl-sn-glycerol 3-phosphate [periplasm] -> 2-tetradec-7-enoyl-sn-glycerol 3-phosphate [cytosol]
   Genes: ALW85_RS03155

5. 2-Acyl-sn-glycero-3-phosphatidate (n-C16:0) transporter via facilitated diffusion (periplasm)
   2-hexadecanoyl-sn-glycerol 3-phosphate [periplasm] -> 2-hexadecanoyl-sn-glycerol 3-phosphate [cytosol]
   Genes: ALW85_RS03155

6. 2-Acyl-sn-glycero-3-phosphatidate (n-C16:1) transporter via facilitated diffusion (periplasm)
   2-hexadec-9-enoyl-sn-glycerol 3-phosphate [periplasm] -> 2-hexadec-9-enoyl-sn-glycerol 3-phosphate [cytosol]
   Genes: ALW85_RS03155

7. 2-Acyl-sn-glycero-3-phosphatidate (n-C18:0) transporter via facilitated diffusion (periplasm)
   2-octadecanoyl-sn-glycerol 3-phosphate [periplasm] -> 2-octadecanoyl-sn-glycerol 3-phosphate [cytosol]
   Genes: ALW85_RS03155

8. 2-Acyl-sn-glycero-3-phosphatidate (n-C18:1) transporter via facilitated diffusion (periplasm)
   2-octadec-11-enoyl-sn-glycerol 3-phosphate [periplasm] -> 2-octadec-11-enoyl-sn-glycerol 3-phosphate [cytosol]
   Genes: ALW85_RS03155

9. 2-Acyl-sn-glycero-3-phosphoethanolamine (n-C12:0) transporter via facilitated diffusion (periplasm)
   2-Acyl-sn-glycero-3-phosphoethanolamine (n-C12:0) [periplasm] -> 2-Acyl-sn-glycero-3-phosphoethanolamine (n-C12:0) [cytosol]
   Genes: ALW85_RS03155

10. 2-Acyl-sn-glycero-3-phosphoethanolamine (n-C14:0) transporter via facilitated diffusion (periplasm)
   2-Acyl-sn-glycero-3-phosphoethanolamine (n-C14:0) [periplasm] -> 2-Acyl-sn-glycero-3-phosphoethanolamine (n-C14:0) [cytosol]
   Genes: ALW85_RS03155

11. 2-Acyl-sn-glycero-3-phosphoethanolamine (n-C14:1) transporter via facilitated diffusion (periplasm)
   2-Acyl-sn-glycero-3-phosphoethanolamine (n-C14:1) [periplasm] -> 2-Acyl-sn-glycero-3-phosphoethanolamine (n-C14:1) [cytosol]
   Genes: ALW85_RS03155

12. 2-Acyl-sn-glycero-3-phosphoethanolamine (n-C16:0) transporter via facilitated diffusion (periplasm)
   2-Acyl-sn-glycero-3-phosphoethanolamine (n-C16:0) [periplasm] -> 2-Acyl-sn-glycero-3-phosphoethanolamine (n-C16:0) [cytosol]
   Genes: ALW85_RS03155

13. 2-Acyl-sn-glycero-3-phosphoethanolamine (n-C16:1) transporter via facilitated diffusion (periplasm)
   2-Acyl-sn-glycero-3-phosphoethanolamine (n-C16:1) [periplasm] -> 2-Acyl-sn-glycero-3-phosphoethanolamine (n-C16:1) [cytosol]
   Genes: ALW85_RS03155

14. 2-Acyl-sn-glycero-3-phosphoethanolamine (n-C18:0) transporter via facilitated diffusion (periplasm)
   2-Acyl-sn-glycero-3-phosphoethanolamine (n-C18:0) [periplasm] -> 2-Acyl-sn-glycero-3-phosphoethanolamine (n-C18:0) [cytosol]
   Genes: ALW85_RS03155

15. 2-Acyl-sn-glycero-3-phosphoethanolamine (n-C18:1) transporter via facilitated diffusion (periplasm)
   2-Acyl-sn-glycero-3-phosphoethanolamine (n-C18:1) [periplasm] -> 2-Acyl-sn-glycero-3-phosphoethanolamine (n-C18:1) [cytosol]
   Genes: ALW85_RS03155

16. 2-Acyl-sn-glycero-3-phosphoglycerol (n-C12:0) transporter via facilitated diffusion (periplasm)
   2-Acyl-sn-glycero-3-phosphoglycerol (n-C12:0) [periplasm] -> 2-Acyl-sn-glycero-3-phosphoglycerol (n-C12:0) [cytosol]
   Genes: ALW85_RS03155

17. 2-Acyl-sn-glycero-3-phosphoglycerol (n-C14:0) transporter via facilitated diffusion (periplasm)
   2-Acyl-sn-glycero-3-phosphoglycerol (n-C14:0) [periplasm] -> 2-Acyl-sn-glycero-3-phosphoglycerol (n-C14:0) [cytosol]
   Genes: ALW85_RS03155

18. 2-Acyl-sn-glycero-3-phosphoglycerol (n-C14:1) transporter via facilitated diffusion (periplasm)
   2-Acyl-sn-glycero-3-phosphoglycerol (n-C14:1) [periplasm] -> 2-Acyl-sn-glycero-3-phosphoglycerol (n-C14:1) [cytosol]
   Genes: ALW85_RS03155

19. 2-Acyl-sn-glycero-3-phosphoglycerol (n-C16:0) transporter via facilitated diffusion (periplasm)
   2-Acyl-sn-glycero-3-phosphoglycerol (n-C16:0) [periplasm] -> 2-Acyl-sn-glycero-3-phosphoglycerol (n-C16:0) [cytosol]
   Genes: ALW85_RS03155

20. 2-Acyl-sn-glycero-3-phosphoglycerol (n-C16:1) transporter via facilitated diffusion (periplasm)
   2-Acyl-sn-glycero-3-phosphoglycerol (n-C16:1) [periplasm] -> 2-Acyl-sn-glycero-3-phosphoglycerol (n-C16:1) [cytosol]
   Genes: ALW85_RS03155

21. 2-Acyl-sn-glycero-3-phosphoglycerol (n-C18:0) transporter via facilitated diffusion (periplasm)
   2-Acyl-sn-glycero-3-phosphoglycerol (n-C18:0) [periplasm] -> 2-Acyl-sn-glycero-3-phosphoglycerol (n-C18:0) [cytosol]
   Genes: ALW85_RS03155

22. 2-Acyl-sn-glycero-3-phosphoglycerol (n-C18:1) transporter via facilitated diffusion (periplasm)
   2-Acyl-sn-glycero-3-phosphoglycerol (n-C18:1) [periplasm] -> 2-Acyl-sn-glycero-3-phosphoglycerol (n-C18:1) [cytosol]
   Genes: ALW85_RS03155

23. D-alanyl-D-alanine (DalaDala) transport via ABC system (periplasm)
   ATP [cytosol] + H2O [cytosol] + D-Alanyl-D-alanine [periplasm] -> ADP [cytosol] + D-Alanyl-D-alanine [cytosol] + H+ [cytosol] + Phosphate [cytosol]
   Genes: (G_ALW85_RS05975 and ALW85_RS12930) or ALW85_RS12935

24. L-arginine transport via ABC system (periplasm), EC 3.6.3.21
   ATP [cytosol] + H2O [cytosol] + L-Arginine [periplasm] -> ADP [cytosol] + L-Arginine [cytosol] + H+ [cytosol] + Phosphate [cytosol]
   Genes: ALW85_RS11725

25. Butanesulfonate transport via ABC system (periplasm)
   ATP [cytosol] + H2O [cytosol] + Butanesulfonate [periplasm] -> ADP [cytosol] + H+ [cytosol] + Phosphate [cytosol] + Butanesulfonate [cytosol]
   Genes: G_ALW85_RS07605 and ALW85_RS06210

26. L-Cysteinylglycine (Cys-Gly) transport via ABC system (periplasm)
   ATP [cytosol] + H2O [cytosol] + Cys Gly [periplasm] -> ADP [cytosol] + H+ [cytosol] + Phosphate [cytosol] + Cys Gly [cytosol]
   Genes: G_ALW85_RS05975 and ALW85_RS12935

27. Choline transport via ABC system (periplasm)
   ATP [cytosol] + H2O [cytosol] + Choline [periplasm] -> ADP [cytosol] + H+ [cytosol] + Phosphate [cytosol] + Choline [cytosol]
   Genes: G_ALW85_RS03035 or ALW85_RS05095

28. D-carnitine transport via ABC system (periplasm)
   ATP [cytosol] + H2O [cytosol] + D-Carnitine [periplasm] -> ADP [cytosol] + H+ [cytosol] + Phosphate [cytosol] + D-Carnitine [cytosol]
   Genes: ALW85_RS09740

29. D-carnitine outward transport (H+ antiport)
   H+ [periplasm] + D-Carnitine [periplasm] <-> H+ [cytosol] + D-Carnitine [cytosol]
   Genes: ALW85_RS00550

30. L-carnitine transport via ABC system (periplasm)
   ATP [cytosol] + H2O [cytosol] + L-Carnitine [periplasm] -> ADP [cytosol] + H+ [cytosol] + Phosphate [cytosol] + L-Carnitine [cytosol]
   Genes: ALW85_RS09740

31. L-carnitine outward transport (H+ antiport)
   H+ [periplasm] + L-Carnitine [periplasm] <-> H+ [cytosol] + L-Carnitine [cytosol]
   Genes: ALW85_RS00550

32. Crotonobetaine transport via ABC system (periplasm)
   ATP [cytosol] + H2O [cytosol] + Crotonobetaine [periplasm] -> ADP [cytosol] + H+ [cytosol] + Phosphate [cytosol] + Crotonobetaine [cytosol]
   Genes: ALW85_RS09740

33. Cronobetaine outward transport (H+ antiport)
   H+ [periplasm] + Crotonobetaine [periplasm] <-> H+ [cytosol] + Crotonobetaine [cytosol]
   Genes: ALW85_RS00550

34. Ethanesulfonate transport via ABC system (periplasm)
   ATP [cytosol] + H2O [cytosol] + Ethanesulfonate [periplasm] -> ADP [cytosol] + H+ [cytosol] + Phosphate [cytosol] + Ethanesulfonate [cytosol]
   Genes: G_ALW85_RS06210 and ALW85_RS07605

35. Sn-glycerol-3-phosphocholine transport via ABC system (periplasm)
   ATP [cytosol] + H2O [cytosol] + Sn-Glycero-3-phosphocholine [periplasm] -> ADP [cytosol] + H+ [cytosol] + Phosphate [cytosol] + Sn-Glycero-3-phosphocholine [cytosol]
   Genes: ALW85_RS09740

36. Sn-glycerol-3-phosphoethanolamine transport via ABC system (periplasm)
   ATP [cytosol] + H2O [cytosol] + Sn-Glycero-3-phosphoethanolamine [periplasm] -> ADP [cytosol] + H+ [cytosol] + Phosphate [cytosol] + Sn-Glycero-3-phosphoethanolamine [cytosol]
   Genes: ALW85_RS09740

37. Sn-glycerol-3-phosphoglycerol transport via ABC system (periplasm)
   ATP [cytosol] + H2O [cytosol] + Glycerophosphoglycerol [periplasm] -> ADP [cytosol] + H+ [cytosol] + Phosphate [cytosol] + Glycerophosphoglycerol [cytosol]
   Genes: ALW85_RS09740

38. Sn-glycerol-3-phosphoethanolamine transport via ABC system (periplasm)
   ATP [cytosol] + H2O [cytosol] + Sn-Glycero-3-phospho-1-inositol [periplasm] -> ADP [cytosol] + H+ [cytosol] + Phosphate [cytosol] + Sn-Glycero-3-phospho-1-inositol [cytosol]
   Genes: ALW85_RS09740

39. Sn-glycerol-3-phosphoserine transport via ABC system (periplasm)
   ATP [cytosol] + H2O [cytosol] + Glycerophosphoserine [periplasm] -> ADP [cytosol] + H+ [cytosol] + Phosphate [cytosol] + Glycerophosphoserine [cytosol]
   Genes: ALW85_RS09740

40. L-glutamine transport via ABC system (periplasm), EC 3.6.3.21
   ATP [cytosol] + H2O [cytosol] + L-Glutamine [periplasm] -> ADP [cytosol] + L-Glutamine [cytosol] + H+ [cytosol] + Phosphate [cytosol]
   Genes: ALW85_RS11725

41. Glycine betaine transport via ABC system (periplasm)
   ATP [cytosol] + H2O [cytosol] + Glycine betaine [periplasm] -> ADP [cytosol] + Glycine betaine [cytosol] + H+ [cytosol] + Phosphate [cytosol]
   Genes: ALW85_RS03035

42. Sn-Glycerol 2-phosphate transport via ABC system (periplasm)
   ATP [cytosol] + H2O [cytosol] + Glycerol 2-phosphate [periplasm] -> ADP [cytosol] + H+ [cytosol] + Phosphate [cytosol] + Glycerol 2-phosphate [cytosol]
   Genes: ALW85_RS09740

43. Sn-Glycerol 3-phosphate transport via ABC system (periplasm), EC 3.6.3.20
   ATP [cytosol] + H2O [cytosol] + Glycerol 3-phosphate [periplasm] -> ADP [cytosol] + Glycerol 3-phosphate [cytosol] + H+ [cytosol] + Phosphate [cytosol]
   Genes: ALW85_RS09740

44. Indole transport via proton symport, irreversible (periplasm)
   H+ [cytosol] + Indole [cytosol] -> H+ [periplasm] + Indole [periplasm]
   Genes: G_ALW85_RS05780 and ALW85_RS05775

45. Isethionate transport via ABC system (periplasm)
   ATP [cytosol] + H2O [cytosol] + Isethionic acid [periplasm] -> ADP [cytosol] + H+ [cytosol] + Phosphate [cytosol] + Isethionic acid [cytosol]
   Genes: G_ALW85_RS07605 and ALW85_RS06210

46. KDO(2)-lipid IV A transport via ABC system (periplasm)
   ATP [cytosol] + H2O [cytosol] + KDO(2)-lipid IV(A) [cytosol] -> ADP [cytosol] + H+ [cytosol] + Phosphate [cytosol] + KDO(2)-lipid IV(A) [periplasm]
   Genes: ALW85_RS12795

47. Maltohexaose transport via ABC system (periplasm)
   ATP [cytosol] + H2O [cytosol] + Maltohexaose [periplasm] -> ADP [cytosol] + H+ [cytosol] + Maltohexaose [cytosol] + Phosphate [cytosol]
   Genes: G_ALW85_RS03045 and ALW85_RS05375

48. Maltopentaose transport via ABC system (periplasm)
   ATP [cytosol] + H2O [cytosol] + Maltopentaose [periplasm] -> ADP [cytosol] + H+ [cytosol] + Phosphate [cytosol] + Maltopentaose [cytosol]
   Genes: G_ALW85_RS05375 and ALW85_RS03045

49. Maltotriose transport via ABC system (periplasm), EC 3.6.3
   ATP [cytosol] + H2O [cytosol] + Maltotriose [periplasm] -> ADP [cytosol] + H+ [cytosol] + Maltotriose [cytosol] + Phosphate [cytosol]
   Genes: G_ALW85_RS03045 and ALW85_RS05375

50. Maltotetraose transport via ABC system (periplasm), EC 3.6.3
   ATP [cytosol] + H2O [cytosol] + Maltotetraose [periplasm] -> ADP [cytosol] + H+ [cytosol] + Phosphate [cytosol] + Maltotetraose [cytosol]
   Genes: G_ALW85_RS05375 and ALW85_RS03045

51. Maltose transport via ABC system (periplasm), EC 3.6.3.19
   ATP [cytosol] + H2O [cytosol] + Maltose [periplasm] -> ADP [cytosol] + H+ [cytosol] + Maltose [cytosol] + Phosphate [cytosol]
   Genes: G_ALW85_RS05375 and ALW85_RS03045

52. D-methionine transport via ABC system (periplasm)
   ATP [cytosol] + H2O [cytosol] + D-Methionine [periplasm] -> ADP [cytosol] + H+ [cytosol] + Phosphate [cytosol] + D-Methionine [cytosol]
   Genes: ALW85_RS04330

53. L-methionine transport via ABC system (periplasm)
   ATP [cytosol] + H2O [cytosol] + L-Methionine [periplasm] -> ADP [cytosol] + H+ [cytosol] + L-Methionine [cytosol] + Phosphate [cytosol]
   Genes: ALW85_RS04330

54. Methanesulfonate transport via ABC system (periplasm)
   ATP [cytosol] + H2O [cytosol] + Methanesulfonate [periplasm] -> ADP [cytosol] + H+ [cytosol] + Phosphate [cytosol] + Methanesulfonate [cytosol]
   Genes: G_ALW85_RS06210 and ALW85_RS07605

55. Phosphatidate transport via ABC system (n-C12:0, periplasm)
   ATP [cytosol] + H2O [cytosol] + 1,2-didodecanoyl-sn-glycerol 3-phosphate [cytosol] -> ADP [cytosol] + H+ [cytosol] + Phosphate [cytosol] + 1,2-didodecanoyl-sn-glycerol 3-phosphate [periplasm]
   Genes: ALW85_RS12795

56. Phosphatidate transport via ABC system (n-C14:0, periplasm)
   ATP [cytosol] + H2O [cytosol] + 1,2-ditetradecanoyl-sn-glycerol 3-phosphate [cytosol] -> ADP [cytosol] + H+ [cytosol] + Phosphate [cytosol] + 1,2-ditetradecanoyl-sn-glycerol 3-phosphate [periplasm]
   Genes: ALW85_RS12795

57. Phosphatidate transport via ABC system (n-C14:1, periplasm)
   ATP [cytosol] + H2O [cytosol] + 1,2-ditetradec-7-enoyl-sn-glycerol 3-phosphate [cytosol] -> ADP [cytosol] + H+ [cytosol] + Phosphate [cytosol] + 1,2-ditetradec-7-enoyl-sn-glycerol 3-phosphate [periplasm]
   Genes: ALW85_RS12795

58. Phosphatidate transport via ABC system (n-C16:0, periplasm)
   ATP [cytosol] + H2O [cytosol] + 1,2-dihexadecanoyl-sn-glycerol 3-phosphate [cytosol] -> ADP [cytosol] + H+ [cytosol] + Phosphate [cytosol] + 1,2-dihexadecanoyl-sn-glycerol 3-phosphate [periplasm]
   Genes: ALW85_RS12795

59. Phosphatidate transport via ABC system (n-C16:1, periplasm)
   ATP [cytosol] + H2O [cytosol] + 1,2-dihexadec-9-enoyl-sn-glycerol 3-phosphate [cytosol] -> ADP [cytosol] + H+ [cytosol] + Phosphate [cytosol] + 1,2-dihexadec-9-enoyl-sn-glycerol 3-phosphate [periplasm]
   Genes: ALW85_RS12795

60. Phosphatidate transport via ABC system (n-C18:0, periplasm)
   ATP [cytosol] + H2O [cytosol] + 1,2-dioctadecanoyl-sn-glycerol 3-phosphate [cytosol] -> ADP [cytosol] + H+ [cytosol] + Phosphate [cytosol] + 1,2-dioctadecanoyl-sn-glycerol 3-phosphate [periplasm]
   Genes: ALW85_RS12795

61. Phosphatidate transport via ABC system (n-C18:1, periplasm)
   ATP [cytosol] + H2O [cytosol] + 1,2-dioctadec-11-enoyl-sn-glycerol 3-phosphate [cytosol] -> ADP [cytosol] + H+ [cytosol] + Phosphate [cytosol] + 1,2-dioctadec-11-enoyl-sn-glycerol 3-phosphate [periplasm]
   Genes: ALW85_RS12795

62. Phosphatidylethanolamine transport via ABC system (n-C12:0, periplasm)
   ATP [cytosol] + H2O [cytosol] + Phosphatidylethanolamine (didodecanoyl, n-C12:0) [cytosol] -> ADP [cytosol] + H+ [cytosol] + Phosphate [cytosol] + Phosphatidylethanolamine (didodecanoyl, n-C12:0) [periplasm]
   Genes: ALW85_RS12795

63. Phosphatidylethanolamine transport via ABC system (n-C14:0, periplasm)
   ATP [cytosol] + H2O [cytosol] + Phosphatidylethanolamine (ditetradecanoyl, n-C14:0) [cytosol] -> ADP [cytosol] + H+ [cytosol] + Phosphate [cytosol] + Phosphatidylethanolamine (ditetradecanoyl, n-C14:0) [periplasm]
   Genes: ALW85_RS12795

64. Phosphatidylethanolamine transport via ABC system (n-C14:1, periplasm)
   ATP [cytosol] + H2O [cytosol] + Phosphatidylethanolamine (ditetradec-7-enoyl, n-C14:1) [cytosol] -> ADP [cytosol] + H+ [cytosol] + Phosphate [cytosol] + Phosphatidylethanolamine (ditetradec-7-enoyl, n-C14:1) [periplasm]
   Genes: ALW85_RS12795

65. Phosphatidylethanolamine transport via ABC system (n-C16:0, periplasm)
   ATP [cytosol] + H2O [cytosol] + Phosphatidylethanolamine (dihexadecanoyl, n-C16:0) [cytosol] -> ADP [cytosol] + H+ [cytosol] + Phosphate [cytosol] + Phosphatidylethanolamine (dihexadecanoyl, n-C16:0) [periplasm]
   Genes: ALW85_RS12795

66. Phosphatidylethanolamine transport via ABC system (n-C16:1, periplasm)
   ATP [cytosol] + H2O [cytosol] + Phosphatidylethanolamine (dihexadec-9enoyl, n-C16:1) [cytosol] -> ADP [cytosol] + H+ [cytosol] + Phosphate [cytosol] + Phosphatidylethanolamine (dihexadec-9enoyl, n-C16:1) [periplasm]
   Genes: ALW85_RS12795

67. Phosphatidylethanolamine transport via ABC system (n-C18:0, periplasm)
   ATP [cytosol] + H2O [cytosol] + Phosphatidylethanolamine (dioctadecanoyl, n-C18:0) [cytosol] -> ADP [cytosol] + H+ [cytosol] + Phosphate [cytosol] + Phosphatidylethanolamine (dioctadecanoyl, n-C18:0) [periplasm]
   Genes: ALW85_RS12795

68. Phosphatidylethanolamine transport via ABC system (n-C18:1, periplasm)
   ATP [cytosol] + H2O [cytosol] + Phosphatidylethanolamine (dioctadec-11-enoyl, n-C18:1) [cytosol] -> ADP [cytosol] + H+ [cytosol] + Phosphate [cytosol] + Phosphatidylethanolamine (dioctadec-11-enoyl, n-C18:1) [periplasm]
   Genes: ALW85_RS12795

69. Phosphatidylglycerol transport via ABC system (n-C12:0, periplasm)
   ATP [cytosol] + H2O [cytosol] + Phosphatidylglycerol (didodecanoyl, n-C12:0) [cytosol] -> ADP [cytosol] + H+ [cytosol] + Phosphate [cytosol] + Phosphatidylglycerol (didodecanoyl, n-C12:0) [periplasm]
   Genes: ALW85_RS12795

70. Phosphatidylglycerol transport via ABC system (n-C14:0, periplasm)
   ATP [cytosol] + H2O [cytosol] + Phosphatidylglycerol (ditetradecanoyl, n-C14:0) [cytosol] -> ADP [cytosol] + H+ [cytosol] + Phosphate [cytosol] + Phosphatidylglycerol (ditetradecanoyl, n-C14:0) [periplasm]
   Genes: ALW85_RS12795

71. Phosphatidylglycerol transport via ABC system (n-C14:1, periplasm)
   ATP [cytosol] + H2O [cytosol] + Phosphatidylglycerol (ditetradec-7-enoyl, n-C14:1) [cytosol] -> ADP [cytosol] + H+ [cytosol] + Phosphate [cytosol] + Phosphatidylglycerol (ditetradec-7-enoyl, n-C14:1) [periplasm]
   Genes: ALW85_RS12795

72. Phosphatidylglycerol transport via ABC system (n-C16:0, periplasm)
   ATP [cytosol] + H2O [cytosol] + Phosphatidylglycerol (dihexadecanoyl, n-C16:0) [cytosol] -> ADP [cytosol] + H+ [cytosol] + Phosphate [cytosol] + Phosphatidylglycerol (dihexadecanoyl, n-C16:0) [periplasm]
   Genes: ALW85_RS12795

73. Phosphatidylglycerol transport via ABC system (n-C16:1, periplasm)
   ATP [cytosol] + H2O [cytosol] + Phosphatidylglycerol (dihexadec-9-enoyl, n-C16:1) [cytosol] -> ADP [cytosol] + H+ [cytosol] + Phosphate [cytosol] + Phosphatidylglycerol (dihexadec-9-enoyl, n-C16:1) [periplasm]
   Genes: ALW85_RS12795

74. Phosphatidylglycerol transport via ABC system (n-C18:0, periplasm)
   ATP [cytosol] + H2O [cytosol] + Phosphatidylglycerol (dioctadecanoyl, n-C18:0) [cytosol] -> ADP [cytosol] + H+ [cytosol] + Phosphate [cytosol] + Phosphatidylglycerol (dioctadecanoyl, n-C18:0) [periplasm]
   Genes: ALW85_RS12795

75. Phosphatidylglycerol transport via ABC system (n-C18:1, periplasm)
   ATP [cytosol] + H2O [cytosol] + Phosphatidylglycerol (dioctadec-11-enoyl, n-C18:1) [cytosol] -> ADP [cytosol] + H+ [cytosol] + Phosphate [cytosol] + Phosphatidylglycerol (dioctadec-11-enoyl, n-C18:1) [periplasm]
   Genes: ALW85_RS12795

76. Phosphatidylglycerophosphate transport via ABC system (n-C12:0, periplasm)
   ATP [cytosol] + H2O [cytosol] + Phosphatidylglycerophosphate (didodecanoyl, n-C12:0) [cytosol] -> ADP [cytosol] + H+ [cytosol] + Phosphate [cytosol] + Phosphatidylglycerophosphate (didodecanoyl, n-C12:0) [periplasm]
   Genes: ALW85_RS12795

77. Phosphatidylglycerophosphate transport via ABC system (n-C14:0, periplasm)
   ATP [cytosol] + H2O [cytosol] + Phosphatidylglycerophosphate (ditetradecanoyl, n-C14:0) [cytosol] -> ADP [cytosol] + H+ [cytosol] + Phosphate [cytosol] + Phosphatidylglycerophosphate (ditetradecanoyl, n-C14:0) [periplasm]
   Genes: ALW85_RS12795

78. Phosphatidylglycerophosphate transport via ABC system (n-C14:1, periplasm)
   ATP [cytosol] + H2O [cytosol] + Phosphatidylglycerophosphate (ditetradec-7-enoyl, n-C14:1) [cytosol] -> ADP [cytosol] + H+ [cytosol] + Phosphate [cytosol] + Phosphatidylglycerophosphate (ditetradec-7-enoyl, n-C14:1) [periplasm]
   Genes: ALW85_RS12795

79. Phosphatidylglycerophosphate transport via ABC system (n-C16:0, periplasm)
   ATP [cytosol] + H2O [cytosol] + Phosphatidylglycerophosphate (dihexadecanoyl, n-C16:0) [cytosol] -> ADP [cytosol] + H+ [cytosol] + Phosphate [cytosol] + Phosphatidylglycerophosphate (dihexadecanoyl, n-C16:0) [periplasm]
   Genes: ALW85_RS12795

80. Phosphatidylglycerophosphate transport via ABC system (n-C16:1, periplasm)
   ATP [cytosol] + H2O [cytosol] + Phosphatidylglycerophosphate (dihexadec-9-enoyl, n-C16:1) [cytosol] -> ADP [cytosol] + H+ [cytosol] + Phosphate [cytosol] + Phosphatidylglycerophosphate (dihexadec-9-enoyl, n-C16:1) [periplasm]
   Genes: ALW85_RS12795

81. Phosphatidylglycerophosphate transport via ABC system (n-C18:0, periplasm)
   ATP [cytosol] + H2O [cytosol] + Phosphatidylglycerophosphate (dioctadecanoyl, n-C18:0) [cytosol] -> ADP [cytosol] + H+ [cytosol] + Phosphate [cytosol] + Phosphatidylglycerophosphate (dioctadecanoyl, n-C18:0) [periplasm]
   Genes: ALW85_RS12795

82. Phosphatidylglycerophosphate transport via ABC system (n-C18:1, periplasm)
   ATP [cytosol] + H2O [cytosol] + Phosphatidylglycerophosphate (dioctadec-11-enoyl, n-C18:1) [cytosol] -> ADP [cytosol] + H+ [cytosol] + Phosphate [cytosol] + Phosphatidylglycerophosphate (dioctadec-11-enoyl, n-C18:1) [periplasm]
   Genes: ALW85_RS12795

83. Protoheme transport via ABC system (periplasm), EC 3.6.3.41
   ATP [cytosol] + H2O [cytosol] + Protoheme [cytosol] -> ADP [cytosol] + H+ [cytosol] + Phosphate [cytosol] + Protoheme [periplasm]
   Genes: G_ALW85_RS03990 and ALW85_RS03985 and ALW85_RS03995

84. L-Prolinylglycine (Pro-Gly) transport via ABC system (periplasm)
   ATP [cytosol] + H2O [cytosol] + L-Prolinylglycine [periplasm] -> ADP [cytosol] + H+ [cytosol] + Phosphate [cytosol] + L-Prolinylglycine [cytosol]
   Genes: G_ALW85_RS05975 and ALW85_RS12935

85. L-proline transport via ABC system (periplasm)
   ATP [cytosol] + H2O [cytosol] + L-Proline [periplasm] -> ADP [cytosol] + H+ [cytosol] + Phosphate [cytosol] + L-Proline [cytosol]
   Genes: G_ALW85_RS12400 and ALW85_RS09410

86. L-proline reversible transport via proton symport (periplasm)
   H+ [periplasm] + L-Proline [periplasm] <-> H+ [cytosol] + L-Proline [cytosol]
   Genes: ALW85_RS00550

87. Putrescine transport via ABC system (periplasm), EC 3.6.3.31
   ATP [cytosol] + H2O [cytosol] + Putrescine [periplasm] -> ADP [cytosol] + H+ [cytosol] + Phosphate [cytosol] + Putrescine [cytosol]
   Genes: G_ALW85_RS03035 and ALW85_RS09745 and ALW85_RS09750 and ALW85_RS09755

88. Spermidine transport via ABC system (periplasm), EC 3.6.3.31
   ATP [cytosol] + H2O [cytosol] + Spermidine [periplasm] -> ADP [cytosol] + H+ [cytosol] + Phosphate [cytosol] + Spermidine [cytosol]
   Genes: G_ALW85_RS03035 and ALW85_RS09745 and ALW85_RS09750 and ALW85_RS09755

89. Sulfoacetate transport via ABC system (periplasm)
   ATP [cytosol] + H2O [cytosol] + Sulfoacetate [periplasm] -> ADP [cytosol] + H+ [cytosol] + Phosphate [cytosol] + Sulfoacetate [cytosol]
   Genes: G_ALW85_RS07605 and ALW85_RS06210

90. Taurine transport via ABC system (periplasm), EC 3.6.3.36
   ATP [cytosol] + H2O [cytosol] + Taurine [periplasm] -> ADP [cytosol] + H+ [cytosol] + Phosphate [cytosol] + Taurine [cytosol]
   Genes: G_ALW85_RS09040 and ALW85_RS09035

91. Thiamine transport via ABC system (periplasm)
   ATP [cytosol] + H2O [cytosol] + Thiamin [periplasm] -> ADP [cytosol] + H+ [cytosol] + Phosphate [cytosol] + Thiamin [cytosol]
   Genes: ALW85_RS05095

92. Urea transport via facilitate diffusion (periplasm)
   Urea [periplasm] <-> Urea [cytosol]
   Genes: ALW85_RS05510

93. Methanol reversible transport via diffusion (periplasm)
   Methanol [periplasm] <-> Methanol [cytosol]

94. Pyruvate reversible transport via proton symport (periplasm)
   H+ [periplasm] + Pyruvate [periplasm] <-> H+ [cytosol] + Pyruvate [cytosol]

95. Succinate transport via proton symport (2 H) (periplasm)
   2 H+ [periplasm] + Succinate [periplasm] -> 2 H+ [cytosol] + Succinate [cytosol]
   Genes: ALW85_RS11180

96. 2-oxoglutarate reversible transport via symport (periplasm)
   H+ [periplasm] + 2-Oxoglutarate [periplasm] <-> 2-Oxoglutarate [cytosol] + H+ [cytosol]
   Genes: ALW85_RS00550

97. L-threonine transport via ABC system (periplasm)
   ATP [cytosol] + H2O [cytosol] + L-Threonine [periplasm] -> ADP [cytosol] + H+ [cytosol] + Phosphate [cytosol] + L-Threonine [cytosol]
   Genes: G_ALW85_RS00365 and ALW85_RS09885

98. L-valine transport via ABC system (periplasm)
   ATP [cytosol] + H2O [cytosol] + L-Valine [periplasm] -> ADP [cytosol] + H+ [cytosol] + Phosphate [cytosol] + L-Valine [cytosol]
   Genes: G_ALW85_RS09885 and ALW85_RS00365

99. D-xylose transport via ABC system (periplasm)
   ATP [cytosol] + H2O [cytosol] + D-Xylose [periplasm] -> ADP [cytosol] + H+ [cytosol] + Phosphate [cytosol] + D-Xylose [cytosol]
   Genes: ALW85_RS05800

100. Cob(1)alamin transport via ABC system (periplasm), EC 3.6.3.33
   ATP [cytosol] + H2O [cytosol] + Cob(I)alamin [periplasm] -> ADP [cytosol] + H+ [cytosol] + Phosphate [cytosol] + Cob(I)alamin [cytosol]
   Genes: ALW85_RS05495

101. CO2 transporter via diffusion (periplasm)
   CO2 [periplasm] <-> CO2 [cytosol]

102. L-aspartate transport via ABC system (periplasm), EC 3.6.3.21
   ATP [cytosol] + H2O [cytosol] + L-Aspartate [periplasm] -> ADP [cytosol] + L-Aspartate [cytosol] + H+ [cytosol] + Phosphate [cytosol]
   Genes: ALW85_RS09885

103. L-aspartate transport in via proton symport (periplasm)
   H+ [periplasm] + L-Aspartate [periplasm] -> L-Aspartate [cytosol] + H+ [cytosol]
   Genes: ALW85_RS11180

104. Aspartate transport via proton symport (2 H) (periplasm)
   2 H+ [periplasm] + L-Aspartate [periplasm] -> L-Aspartate [cytosol] + 2 H+ [cytosol]
   Genes: ALW85_RS11180

105. Acetate reversible transport via proton symport (periplasm)
   H+ [periplasm] + Acetate [periplasm] <-> Acetate [cytosol] + H+ [cytosol]
   Genes: ALW85_RS11180

106. Na+/Acetate symport (periplasm)
   Acetate [periplasm] + Sodium [periplasm] -> Sodium [cytosol] + Acetate [cytosol]

107. L-alanine transport via ABC system (periplasm)
   ATP [cytosol] + H2O [cytosol] + L-Alanine [periplasm] -> ADP [cytosol] + L-Alanine [cytosol] + H+ [cytosol] + Phosphate [cytosol]
   Genes: G_ALW85_RS09885 and ALW85_RS00365

108. L-arabinose transport via ABC system (periplasm), EC 3.6.3.17
   ATP [cytosol] + H2O [cytosol] + L-Arabinose [periplasm] -> ADP [cytosol] + L-Arabinose [cytosol] + H+ [cytosol] + Phosphate [cytosol]
   Genes: ALW85_RS07605

109. Fumarate transport via proton symport (2 H) (periplasm)
   2 H+ [periplasm] + Fumarate [periplasm] -> Fumarate [cytosol] + 2 H+ [cytosol]
   Genes: ALW85_RS11180

110. Cobinamide transport via ABC system (uptake, periplasm), EC 3.6.3.33
   ATP [cytosol] + H2O [cytosol] + Cobinamide [periplasm] -> ADP [cytosol] + H+ [cytosol] + Phosphate [cytosol] + Cobinamide [cytosol]
   Genes: ALW85_RS05495

111. Shikimate transport in via proton symport (periplasm)
   H+ [periplasm] + Shikimate [periplasm] -> H+ [cytosol] + Shikimate [cytosol]
   Genes: ALW85_RS00550

112. L-isoleucine transport via ABC system (periplasm)
   ATP [cytosol] + H2O [cytosol] + L-Isoleucine [periplasm] -> ADP [cytosol] + H+ [cytosol] + L-Isoleucine [cytosol] + Phosphate [cytosol]
   Genes: G_ALW85_RS09885 and ALW85_RS00365

113. L-leucine transport via ABC system (periplasm)
   ATP [cytosol] + H2O [cytosol] + L-Leucine [periplasm] -> ADP [cytosol] + H+ [cytosol] + L-Leucine [cytosol] + Phosphate [cytosol]
   Genes: G_ALW85_RS00365 and ALW85_RS09885

114. Malate transport via proton symport (2 H) (periplasm)
   2 H+ [periplasm] + L-Malate [periplasm] -> 2 H+ [cytosol] + L-Malate [cytosol]
   Genes: ALW85_RS11180

115. Ornithine transport via ABC system (periplasm), EC 3.6.3.21
   ATP [cytosol] + H2O [cytosol] + Ornithine [periplasm] -> ADP [cytosol] + H+ [cytosol] + Ornithine [cytosol] + Phosphate [cytosol]
   Genes: ALW85_RS05095

116. Na+/Proline-L symporter (periplasm)
   L-Proline [periplasm] + Sodium [periplasm] -> Sodium [cytosol] + L-Proline [cytosol]

117. Adenosylcobalamin transport via ABC system (periplasm)
   ATP [cytosol] + H2O [cytosol] + Adenosylcobalamin [periplasm] -> Adenosylcobalamin [cytosol] + ADP [cytosol] + H+ [cytosol] + Phosphate [cytosol]
   Genes: ALW85_RS05495

118. D-ribose transport via ABC system (periplasm), EC 3.6.3.17
   ATP [cytosol] + H2O [cytosol] + D-Ribose [periplasm] -> ADP [cytosol] + H+ [cytosol] + Phosphate [cytosol] + D-Ribose [cytosol]
   Genes: G_ALW85_RS07605 or ALW85_RS05095 or ALW85_RS04330

119. L-glutamate transport via ABC system (periplasm), EC 3.6.3.21
   ATP [cytosol] + H2O [cytosol] + L-Glutamate [periplasm] -> ADP [cytosol] + L-Glutamate [cytosol] + H+ [cytosol] + Phosphate [cytosol]
   Genes: ALW85_RS09885

120. L-glutamate transport via proton symport, reversible (periplasm)
   H+ [periplasm] + L-Glutamate [periplasm] <-> L-Glutamate [cytosol] + H+ [cytosol]
   Genes: ALW85_RS11180

121. Na+/glutamate symport (periplasm)
   L-Glutamate [periplasm] + Sodium [periplasm] -> Sodium [cytosol] + L-Glutamate [cytosol]

122. Glycolate transport via sodium symport (periplasm)
   Glycolate [periplasm] + Sodium [periplasm] -> Sodium [cytosol] + Glycolate [cytosol]

123. Glycolate transport via proton symport, reversible (periplasm)
   H+ [periplasm] + Glycolate [periplasm] <-> H+ [cytosol] + Glycolate [cytosol]

124. H2O transport via diffusion (periplasm)
   H2O [periplasm] <-> H2O [cytosol]

125. L-histidine transport via ABC system (periplasm), EC 3.6.3.21
   ATP [cytosol] + H2O [cytosol] + L-Histidine [periplasm] -> ADP [cytosol] + H+ [cytosol] + L-Histidine [cytosol] + Phosphate [cytosol]
   Genes: (G_ALW85_RS12400 and ALW85_RS09410) or ALW85_RS11725

126. L-lysine transport via ABC system (periplasm), EC 3.6.3.21
   ATP [cytosol] + H2O [cytosol] + L-Lysine [periplasm] -> ADP [cytosol] + H+ [cytosol] + L-Lysine [cytosol] + Phosphate [cytosol]
   Genes: ALW85_RS11725

127. D-glucose transport via PEP:Pyr PTS (periplasm)
   Phosphoenolpyruvate [cytosol] + D-Glucose [periplasm] -> Pyruvate [cytosol] + D-Glucose 6-phosphate [cytosol]
   Genes: ALW85_RS11935

128. D-galactose transport via ABC system (periplasm), EC 3.6.3.17
   ATP [cytosol] + H2O [cytosol] + D-Galactose [periplasm] -> ADP [cytosol] + D-Galactose [cytosol] + H+ [cytosol] + Phosphate [cytosol]
   Genes: ALW85_RS07580

129. D-mannose transport via PEP:Pyr PTS (periplasm)
   Phosphoenolpyruvate [cytosol] + D-Mannose [periplasm] -> D-Mannose 6-phosphate [cytosol] + Pyruvate [cytosol]
   Genes: G_ALW85_RS11400 and ALW85_RS11405

130. Fructose transport via PEP:Pyr PTS (f6p generating) (periplasm)
   Phosphoenolpyruvate [cytosol] + D-Fructose [periplasm] -> D-Fructose 6-phosphate [cytosol] + Pyruvate [cytosol]
   Genes: G_ALW85_RS11405 and ALW85_RS11400

131. D-glucose transport via ABC system (periplasm), EC 3.6.3.17
   ATP [cytosol] + H2O [cytosol] + D-Glucose [periplasm] -> ADP [cytosol] + D-Glucose [cytosol] + H+ [cytosol] + Phosphate [cytosol]
   Genes: ALW85_RS07580

132. Manganese (Mn+2) transport in via proton symport (periplasm)
   H+ [periplasm] + Manganese [periplasm] -> H+ [cytosol] + Manganese [cytosol]
   Genes: ALW85_RS03035

133. Hydrogen transport diffusion (periplasm)
   Hydrogen [periplasm] <-> Hydrogen [cytosol]
   Genes: G_ALW85_RS09230 and ALW85_RS09225 and ALW85_RS09220

134. Glycine betaine transport via proton symport (periplasm)
   H+ [periplasm] + Glycine betaine [periplasm] -> Glycine betaine [cytosol] + H+ [cytosol]
   Genes: ALW85_RS00550

135. Orotate transport via proton symport (2 H) (periplasm)
   2 H+ [periplasm] + Orotate [periplasm] -> 2 H+ [cytosol] + Orotate [cytosol]
   Genes: ALW85_RS11180

136. D-alanine transport in via proton symport (periplasm)
   D-Alanine [periplasm] + H+ [periplasm] -> D-Alanine [cytosol] + H+ [cytosol]

137. Autoinducer-2 ABC transporter
   ATP [cytosol] + H2O [cytosol] + (2R,4S)-2-methyl-2,3,3,4-tetrahydroxytetrahydrofuran [periplasm] -> ADP [cytosol] + H+ [cytosol] + (2R,4S)-2-methyl-2,3,3,4-tetrahydroxytetrahydrofuran [cytosol] + Phosphate [cytosol]
   Genes: ALW85_RS05095

138. Bicarbonate transport (Na/HCO3 cotransport periplasme)
   Sodium [periplasm] + Bicarbonate [periplasm] -> Bicarbonate [cytosol] + Sodium [cytosol]

139. L-cysteine export via ABC system (cytoplasm to periplasm), EC 3.6.3.21
   ATP [cytosol] + L-Cysteine [cytosol] + H2O [cytosol] -> ADP [cytosol] + H+ [cytosol] + Phosphate [cytosol] + L-Cysteine [periplasm]
   Genes: G_ALW85_RS00585 and ALW85_RS00830

140. L-cysteine uptake via ABC system (periplasm), EC 3.6.3.21
   ATP [cytosol] + H2O [cytosol] + L-Cysteine [periplasm] -> ADP [cytosol] + L-Cysteine [cytosol] + H+ [cytosol] + Phosphate [cytosol]
   Genes: ALW85_RS05620

141. Glutathione export via ABC system (cytoplasm to periplasm)
   ATP [cytosol] + H2O [cytosol] + Reduced glutathione [cytosol] -> ADP [cytosol] + H+ [cytosol] + Phosphate [cytosol] + Reduced glutathione [periplasm]
   Genes: G_ALW85_RS00830 and ALW85_RS00585

142. Reduced glutathione via ABC system (periplasm)
   ATP [cytosol] + H2O [cytosol] + Reduced glutathione [periplasm] -> ADP [cytosol] + H+ [cytosol] + Phosphate [cytosol] + Reduced glutathione [cytosol]
   Genes: G_ALW85_RS12935 and ALW85_RS12930

143. Formate transport via diffusion (cytoplasm to periplasm)
   Formate [cytosol] -> Formate [periplasm]
   Genes: ALW85_RS03555

144. Formate transport via proton symport (uptake only, periplasm)
   H+ [periplasm] + Formate [periplasm] -> Formate [cytosol] + H+ [cytosol]
   Genes: ALW85_RS03555

Genes: G_ALW85_RS03045, ALW85_RS05375, ALW85_RS03155, G_ALW85_RS05975, ALW85_RS12930, ALW85_RS12935, ALW85_RS11725, G_ALW85_RS07605, ALW85_RS06210, G_ALW85_RS03035, ALW85_RS05095, ALW85_RS09740, G_ALW85_RS00585, ALW85_RS00830, ALW85_RS05620, G_ALW85_RS06210, ALW85_RS07605, ALW85_RS03035, G_ALW85_RS00830, ALW85_RS00585, G_ALW85_RS12935, G_ALW85_RS05780, ALW85_RS05775, ALW85_RS12795, G_ALW85_RS05375, ALW85_RS03045, ALW85_RS04330, G_ALW85_RS03990, ALW85_RS03985, ALW85_RS03995, G_ALW85_RS12400, ALW85_RS09410, ALW85_RS09745, ALW85_RS09750, ALW85_RS09755, G_ALW85_RS09040, ALW85_RS09035, ALW85_RS05510, ALW85_RS11180, ALW85_RS00550, G_ALW85_RS00365, ALW85_RS09885, G_ALW85_RS09885, ALW85_RS00365, ALW85_RS05800, ALW85_RS05495, ALW85_RS03555, ALW85_RS11935, ALW85_RS07580, G_ALW85_RS11400, ALW85_RS11405, G_ALW85_RS11405, ALW85_RS11400, G_ALW85_RS09230, ALW85_RS09225, ALW85_RS09220

Subsystem: Transport, Inner Membrane